One subsystem of GintestinalisAssemblageAWB (maureencarey/paradigm), a genome-scale metabolic model of an organism or community that the file does not name: 60 reactions and 8 genes.
The model file names no subsystems; reactions are grouped by the subsystem or pathway that their identifiers have in BiGG, VMH, KEGG or MetaCyc, so a group may be only a fragment of its pathway.

- H2O + Tetradecanoyl-phosphate (n-C14:0) -> 2 H+ + Phosphate + Tetradecanoate (n-C14:0) in the cytosol. Acylphosphatase (C14:0), encoded by GL50803_7871-t26_1-p1.
- 2-Acyl-sn-glycero-3-phosphoethanolamine (n-C14:0) + ATP + Tetradecanoate (n-C14:0) -> AMP + Phosphatidylethanolamine (ditetradecanoyl, n-C14:0) + Diphosphate in the cytosol. 2-acyl-glycerophospho-ethanolamine acyltransferase (n-C14:0), encoded by GL50803_113892-t26_1-p1 or GL50803_21118-t26_1-p1 or GL50803_9062-t26_1-p1.
- 2-Acyl-sn-glycero-3-phosphoglycerol (n-C14:0) + ATP + Tetradecanoate (n-C14:0) -> AMP + Phosphatidylglycerol (ditetradecanoyl, n-C14:0) + Diphosphate in the cytosol. 2-acyl-glycerophospho-glycerol acyltransferase (n-C14:0), encoded by GL50803_113892-t26_1-p1 or GL50803_21118-t26_1-p1 or GL50803_9062-t26_1-p1.
- H2O + Hexadecanoyl-phosphate (n-C16:0) -> 2 H+ + Hexadecanoate (n-C16:0) + Phosphate in the cytosol. Acylphosphatase (C16:0), encoded by GL50803_7871-t26_1-p1.
- 2-Acyl-sn-glycero-3-phosphoethanolamine (n-C16:0) + ATP + Hexadecanoate (n-C16:0) -> AMP + Phosphatidylethanolamine (dihexadecanoyl, n-C16:0) + Diphosphate in the cytosol. 2-acyl-glycerophospho-ethanolamine acyltransferase (n-C16:0) (EC 2.3.1.40), encoded by GL50803_113892-t26_1-p1 or GL50803_21118-t26_1-p1 or GL50803_9062-t26_1-p1.
- 2-Acyl-sn-glycero-3-phosphoglycerol (n-C16:0) + ATP + Hexadecanoate (n-C16:0) -> AMP + Phosphatidylglycerol (dihexadecanoyl, n-C16:0) + Diphosphate in the cytosol. 2-acyl-glycerophospho-glycerol acyltransferase (n-C16:0), encoded by GL50803_113892-t26_1-p1 or GL50803_21118-t26_1-p1 or GL50803_9062-t26_1-p1.
- H2O + Hexadecanoyl-phosphate (n-C16:1) -> 2 H+ + Hexadecenoate (n-C16:1) + Phosphate in the cytosol. Acylphosphatase (C16:1), encoded by GL50803_7871-t26_1-p1.
- 2-Acyl-sn-glycero-3-phosphoglycerol (n-C16:1) + ATP + Hexadecenoate (n-C16:1) -> AMP + Phosphatidylglycerol (dihexadec-9-enoyl, n-C16:1) + Diphosphate in the cytosol. 2-acyl-glycerophospho-glycerol acyltransferase (n-C16:1), encoded by GL50803_113892-t26_1-p1 or GL50803_21118-t26_1-p1 or GL50803_9062-t26_1-p1.
- 2-Acyl-sn-glycero-3-phosphoethanolamine (n-C16:1) + ATP + Hexadecenoate (n-C16:1) -> AMP + Phosphatidylethanolamine (dihexadec-9enoyl, n-C16:1) + Diphosphate in the cytosol. 2-acyl-glycerophospho-ethanolamine acyltransferase (n-C16:1), encoded by GL50803_113892-t26_1-p1 or GL50803_21118-t26_1-p1 or GL50803_9062-t26_1-p1.
- H+ + Phosphatidylserine (didodecanoyl, n-C12:0) -> CO2 + Phosphatidylethanolamine (didodecanoyl, n-C12:0) in the cytosol. Phosphatidylserine decarboxylase (n-C12:0) (EC 4.1.1.65), encoded by GL50803_16495-t26_1-p1.
- H+ + Phosphatidylserine (dihexadecanoyl, n-C16:0) -> CO2 + Phosphatidylethanolamine (dihexadecanoyl, n-C16:0) in the cytosol. Phosphatidylserine decarboxylase (n-C16:0) (EC 4.1.1.65), encoded by GL50803_16495-t26_1-p1.
- 1-Acyl-sn-glycero-3-phosphoethanolamine (n-C18:0) + Pinolenyl-coa -> CoA + Phosphatidylethanolamine (18:0/18:3(5Z,9Z,12Z)) in the cytosol. 1-acylglycerophosphoethanolamine O-acyltransferase (18:0/18:3(5Z,12Z,15Z)), encoded by GL50803_15987-t26_1-p1.
- 1-Acyl-sn-glycero-3-phosphoethanolamine (18:1(9Z)) + Linoleic coenzyme A -> CoA + Phosphatidylethanolamine (18:1(9Z)/18:2(9Z,12Z)) in the cytosol. 1-acylglycerophosphoethanolamine O-acyltransferase (18:1(9Z)/18:2(9Z,12Z)), encoded by GL50803_15987-t26_1-p1.
- 1-Acyl-sn-glycero-3-phosphoethanolamine (18:1(9Z)) + Pinolenyl-coa -> CoA + Phosphatidylethanolamine (18:1(9Z)/18:3(5Z,9Z,12Z)) in the cytosol. 1-acylglycerophosphoethanolamine O-acyltransferase (18:1(9Z)/18:3(5Z,12Z,15Z)), encoded by GL50803_15987-t26_1-p1.
- CTP + 3 H+ + 1-(9Z)-octadecenoyl,2-hexadecanoyl-sn-glycerol 3-phosphate -> CDP-1-(11Z)-octadecenoyl,2-hexadecanoyl-sn-glycerol + Diphosphate in the cytosol. CDP-diacylglycerol synthetase (18:1(9Z)/16:0), encoded by GL50803_16906-t26_1-p1.
- CDP-1-(11Z)-octadecenoyl,2-hexadecanoyl-sn-glycerol + Glycerol 3-phosphate -> CMP + Phosphatidylglycerophosphate (1-(9Z)-octadecenoyl,2-hexadecanoyl, 18:1(9Z)/16:0) in the cytosol. Phosphatidylglycerolphosphate synthase (18:1(9Z)/16:0), encoded by GL50803_7259-t26_1-p1.
- H+ + Phosphatidylserine (ditetradecanoyl, n-C14:0) -> CO2 + Phosphatidylethanolamine (ditetradecanoyl, n-C14:0) in the cytosol. Phosphatidylserine decarboxylase (n-C14:0), encoded by GL50803_16495-t26_1-p1.
- H+ + Phosphatidylserine (dihexadec-9-enoyl, n-C16:1) -> CO2 + Phosphatidylethanolamine (dihexadec-9enoyl, n-C16:1) in the cytosol. Phosphatidylserine decarboxylase (n-C16:1) (EC 4.1.1.65), encoded by GL50803_16495-t26_1-p1.
- 1-Acyl-sn-glycero-3-phosphoethanolamine (18:1(11Z)) + (9Z)-octadecenoyl-coa -> CoA + Phosphatidylethanolamine (18:1(11Z)/18:1(9Z)) in the cytosol. 1-acylglycerophosphoethanolamine O-acyltransferase (18:1(11Z)/18:1(9Z)), encoded by GL50803_15987-t26_1-p1.
- H2O + Tetradecanoyl-phosphate (n-C14:1) -> 2 H+ + Phosphate + Tetradecenoate (n-C14:1) in the cytosol. Acylphosphatase (C14:1), encoded by GL50803_7871-t26_1-p1.
- 2-Acyl-sn-glycero-3-phosphoglycerol (n-C14:1) + ATP + Tetradecenoate (n-C14:1) -> AMP + Phosphatidylglycerol (ditetradec-7-enoyl, n-C14:1) + Diphosphate in the cytosol. 2-acyl-glycerophospho-glycerol acyltransferase (n-C14:1), encoded by GL50803_113892-t26_1-p1 or GL50803_21118-t26_1-p1 or GL50803_9062-t26_1-p1.
- 2-Acyl-sn-glycero-3-phosphoethanolamine (n-C14:1) + ATP + Tetradecenoate (n-C14:1) -> AMP + Phosphatidylethanolamine (ditetradec-7-enoyl, n-C14:1) + Diphosphate in the cytosol. 2-acyl-glycerophospho-ethanolamine acyltransferase (n-C14:1), encoded by GL50803_113892-t26_1-p1 or GL50803_21118-t26_1-p1 or GL50803_9062-t26_1-p1.
- CTP + H+ + 1,2-ditetradecanoyl-sn-glycerol 3-phosphate -> CDP-1,2-ditetradecanoylglycerol + Diphosphate in the cytosol. CDP-diacylglycerol synthetase (n-C14:0) (EC 2.7.7.41), encoded by GL50803_16906-t26_1-p1.
- H+ + Phosphatidylserine (dioctadec-11-enoyl, n-C18:1) -> CO2 + Phosphatidylethanolamine (dioctadec-11-enoyl, n-C18:1) in the cytosol. Phosphatidylserine decarboxylase (n-C18:1) (EC 4.1.1.65), encoded by GL50803_16495-t26_1-p1.
- 1-Acyl-sn-glycero-3-phosphoethanolamine (18:1(11Z)) + Linoleic coenzyme A -> CoA + Phosphatidylethanolamine (18:1(11Z)/18:2(9Z,12Z)) in the cytosol. 1-acylglycerophosphoethanolamine O-acyltransferase (18:1(11Z)/18:2(9Z,12Z)), encoded by GL50803_15987-t26_1-p1.
- 1-Acyl-sn-glycero-3-phosphoethanolamine (18:1(11Z)) + Pinolenyl-coa -> CoA + Phosphatidylethanolamine (18:1(11Z)/18:3(5Z,9Z,12Z)) in the cytosol. 1-acylglycerophosphoethanolamine O-acyltransferase (18:1(11Z)/18:3(5Z,12Z,15Z)), encoded by GL50803_15987-t26_1-p1.
- 1-Acyl-sn-glycero-3-phosphoethanolamine (18:1(11Z)) + Coniferonyl-coa -> CoA + Phosphatidylethanolamine (18:1(11Z)/18:4(5Z,9Z,12Z,15Z)) in the cytosol. 1-acylglycerophosphoethanolamine O-acyltransferase (18:1(11Z)/18:4(5Z,9Z,12Z,15Z)), encoded by GL50803_15987-t26_1-p1.
- 1-Acyl-sn-glycero-3-phosphoethanolamine (18:2(9Z,12Z)) + Pinolenyl-coa -> CoA + Phosphatidylethanolamine (18:2(9Z,12Z)/18:3(5Z,9Z,12Z)) in the cytosol. 1-acylglycerophosphoethanolamine O-acyltransferase (18:2(9Z,12Z)/18:3(5Z,12Z,15Z)), encoded by GL50803_15987-t26_1-p1.
- CTP + 3 H+ + 1-(11Z)-octadecenoyl,2-hexadecanoyl-sn-glycerol 3-phosphate -> CDP-1-(9Z)-octadecenoyl,2-hexadecanoyl-sn-glycerol + Diphosphate in the cytosol. CDP-diacylglycerol synthetase (18:1(11Z)/16:0), encoded by GL50803_16906-t26_1-p1.
- CDP-1-(9Z)-octadecenoyl,2-hexadecanoyl-sn-glycerol + Glycerol 3-phosphate -> CMP + Phosphatidylglycerophosphate (1-(11Z)-octadecenoyl,2-hexadecanoyl, 18:1(11Z)/16:0) in the cytosol. Phosphatidylglycerolphosphate synthase (18:1(11Z)/16:0), encoded by GL50803_7259-t26_1-p1.
- Dodecanoly-phosphate (n-C12:0) + H2O -> Dodecanoate (n-C12:0) + 2 H+ + Phosphate in the cytosol. Acylphosphatase (C12:0), encoded by GL50803_7871-t26_1-p1.
- 2-Acyl-sn-glycero-3-phosphoglycerol (n-C12:0) + ATP + Dodecanoate (n-C12:0) -> AMP + Phosphatidylglycerol (didodecanoyl, n-C12:0) + Diphosphate in the cytosol. 2-acyl-glycerophospho-glycerol acyltransferase (n-C12:0), encoded by GL50803_113892-t26_1-p1 or GL50803_21118-t26_1-p1 or GL50803_9062-t26_1-p1.
- 2-Acyl-sn-glycero-3-phosphoethanolamine (n-C12:0) + ATP + Dodecanoate (n-C12:0) -> AMP + Phosphatidylethanolamine (didodecanoyl, n-C12:0) + Diphosphate in the cytosol. 2-acyl-glycerophospho-ethanolamine acyltransferase (n-C12:0), encoded by GL50803_113892-t26_1-p1 or GL50803_21118-t26_1-p1 or GL50803_9062-t26_1-p1.
- H2O + Octadecanoyl-phosphate (n-C18:0) -> 2 H+ + Octadecanoate (n-C18:0) + Phosphate in the cytosol. Acylphosphatase (C18:0), encoded by GL50803_7871-t26_1-p1.
- 2-Acyl-sn-glycero-3-phosphoglycerol (n-C18:0) + ATP + Octadecanoate (n-C18:0) -> AMP + Phosphatidylglycerol (dioctadecanoyl, n-C18:0) + Diphosphate in the cytosol. 2-acyl-glycerophospho-glycerol acyltransferase (n-C18:0), encoded by GL50803_113892-t26_1-p1 or GL50803_21118-t26_1-p1 or GL50803_9062-t26_1-p1.
- 2-Acyl-sn-glycero-3-phosphoethanolamine (n-C18:0) + ATP + Octadecanoate (n-C18:0) -> AMP + Phosphatidylethanolamine (dioctadecanoyl, n-C18:0) + Diphosphate in the cytosol. 2-acyl-glycerophospho-ethanolamine acyltransferase (n-C18:0) (EC 2.3.1.40), encoded by GL50803_113892-t26_1-p1 or GL50803_21118-t26_1-p1 or GL50803_9062-t26_1-p1.
- H2O + Octadecanoyl-phosphate (n-C18:1) -> 2 H+ + Octadecenoate (n-C18:1) + Phosphate in the cytosol. Acylphosphatase (C18:1), encoded by GL50803_7871-t26_1-p1.
- 2-Acyl-sn-glycero-3-phosphoethanolamine (n-C18:1) + ATP + Octadecenoate (n-C18:1) -> AMP + Phosphatidylethanolamine (dioctadec-11-enoyl, n-C18:1) + Diphosphate in the cytosol. 2-acyl-glycerophospho-ethanolamine acyltransferase (n-C18:1), encoded by GL50803_113892-t26_1-p1 or GL50803_21118-t26_1-p1 or GL50803_9062-t26_1-p1.
- 2-Acyl-sn-glycero-3-phosphoglycerol (n-C18:1) + ATP + Octadecenoate (n-C18:1) -> AMP + Phosphatidylglycerol (dioctadec-11-enoyl, n-C18:1) + Diphosphate in the cytosol. 2-acyl-glycerophospho-glycerol acyltransferase (n-C18:1), encoded by GL50803_113892-t26_1-p1 or GL50803_21118-t26_1-p1 or GL50803_9062-t26_1-p1.
- CTP + H+ + 1,2-dioctadecanoyl-sn-glycerol 3-phosphate -> CDP-1,2-dioctadecanoylglycerol + Diphosphate in the cytosol. CDP-diacylglycerol synthetase (n-C18:0) (EC 2.7.7.41), encoded by GL50803_16906-t26_1-p1.
- H+ + Phosphatidylserine (dioctadecanoyl, n-C18:0) -> CO2 + Phosphatidylethanolamine (dioctadecanoyl, n-C18:0) in the cytosol. Phosphatidylserine decarboxylase (n-C18:0) (EC 4.1.1.65), encoded by GL50803_16495-t26_1-p1.
- 1-Acyl-sn-glycero-3-phosphoethanolamine (n-C18:0) + (9Z)-octadecenoyl-coa -> CoA + Phosphatidylethanolamine (18:0/18:1(9Z)) in the cytosol. 1-acylglycerophosphoethanolamine O-acyltransferase (18:0/18:1(9Z)), encoded by GL50803_15987-t26_1-p1.
- 1-Acyl-sn-glycero-3-phosphoethanolamine (n-C18:0) + Linoleic coenzyme A -> CoA + Phosphatidylethanolamine (18:0/18:2(9Z,12Z)) in the cytosol. 1-acylglycerophosphoethanolamine O-acyltransferase (18:0/18:2(9Z,12Z)), encoded by GL50803_15987-t26_1-p1.
- 1-Acyl-sn-glycero-3-phosphoethanolamine (n-C18:0) + Coniferonyl-coa -> CoA + Phosphatidylethanolamine (18:0/18:4(5Z,9Z,12Z,15Z)) in the cytosol. 1-acylglycerophosphoethanolamine O-acyltransferase (18:0/18:4(5Z,9Z,12Z,15Z)), encoded by GL50803_15987-t26_1-p1.
- 1-Acyl-sn-glycero-3-phosphoethanolamine (18:1(9Z)) + (9Z)-octadecenoyl-coa -> CoA + Phosphatidylethanolamine (18:1(9Z)/18:1(9Z)) in the cytosol. 1-acylglycerophosphoethanolamine O-acyltransferase (18:1(9Z)/18:1(9Z)), encoded by GL50803_15987-t26_1-p1.
- 1-Acyl-sn-glycero-3-phosphoethanolamine (18:1(9Z)) + Coniferonyl-coa -> CoA + Phosphatidylethanolamine (18:1(9Z)/18:4(5Z,9Z,12Z,15Z)) in the cytosol. 1-acylglycerophosphoethanolamine O-acyltransferase (18:1(9Z)/18:4(5Z,9Z,12Z,15Z)), encoded by GL50803_15987-t26_1-p1.
- 1-hexadecanoyl-sn-glycerol 3-phosphate + Palmitoyl-ACP (n-C16:0ACP) -> Acyl carrier protein + 1,2-dihexadecanoyl-sn-glycerol 3-phosphate in the cytosol. 1-hexadecanoyl-sn-glycerol 3-phosphate O-acyltransferase (n-C16:0) (EC 2.3.1.51), no gene assigned.
- CTP + H+ + 1,2-dihexadecanoyl-sn-glycerol 3-phosphate -> CDP-1,2-dihexadecanoylglycerol + Diphosphate in the cytosol. CDP-diacylglycerol synthetase (n-C16:0) (EC 2.7.7.41), encoded by GL50803_16906-t26_1-p1.
- CDP-1,2-dihexadecanoylglycerol + Glycerol 3-phosphate -> CMP + H+ + Phosphatidylglycerophosphate (dihexadecanoyl, n-C16:0) in the cytosol. Phosphatidylglycerol synthase (n-C16:0) (EC 2.7.8.5), encoded by GL50803_7259-t26_1-p1.
- Dihydroxyacetone phosphate + H+ + NADH -> Glycerol 3-phosphate + NAD+ in the cytosol. Glycerol 3 phosphate dehydrogenase  NAD (EC 1.1.1.8, 1.1.1.94), no gene assigned.
- Glycerol 3-phosphate + Cis-tetradec-7-enoyl-[acyl-carrier protein] (n-C14:1) -> 1-tetradec-7-enoyl-sn-glycerol 3-phosphate + Acyl carrier protein in the cytosol. Glycerol-3-phosphate acyltransferase (C14:1) (EC 2.3.1.15), no gene assigned.
- 1-tetradec-7-enoyl-sn-glycerol 3-phosphate + Cis-tetradec-7-enoyl-[acyl-carrier protein] (n-C14:1) -> Acyl carrier protein + 1,2-ditetradec-7-enoyl-sn-glycerol 3-phosphate in the cytosol. 1-tetradec-7-enoyl-sn-glycerol 3-phosphate O-acyltransferase (n-C14:1) (EC 2.3.1.51), no gene assigned.
- CTP + H+ + 1,2-ditetradec-7-enoyl-sn-glycerol 3-phosphate -> CDP-1,2-ditetradec-7-enoylglycerol + Diphosphate in the cytosol. CDP-diacylglycerol synthetase (n-C14:1) (EC 2.7.7.41), encoded by GL50803_16906-t26_1-p1.
- Dodecanoyl-ACP (n-C12:0ACP) + Glycerol 3-phosphate -> 1-dodecanoyl-sn-glycerol 3-phosphate + Acyl carrier protein in the cytosol. Glycerol-3-phosphate acyltransferase (C12:0) (EC 2.3.1.15), no gene assigned.
- 1-dodecanoyl-sn-glycerol 3-phosphate + Dodecanoyl-ACP (n-C12:0ACP) -> Acyl carrier protein + 1,2-didodecanoyl-sn-glycerol 3-phosphate in the cytosol. 1-tetradecanoyl-sn-glycerol 3-phosphate O-acyltransferase (n-C12:0) (EC 2.3.1.51), no gene assigned.
- CTP + H+ + 1,2-didodecanoyl-sn-glycerol 3-phosphate -> CDP-1,2-didodecanoylglycerol + Diphosphate in the cytosol. CDP-diacylglycerol synthetase (n-C12:0) (EC 2.7.7.41), encoded by GL50803_16906-t26_1-p1.
- 1-hexadec-9-enoyl-sn-glycerol 3-phosphate + Cis-hexadec-9-enoyl-[acyl-carrier protein] (n-C16:1) -> Acyl carrier protein + 1,2-dihexadec-9-enoyl-sn-glycerol 3-phosphate in the cytosol. 1-hexadec-7-enoyl-sn-glycerol 3-phosphate O-acyltransferase (n-C16:1) (EC 2.3.1.51), no gene assigned.
- CTP + H+ + 1,2-dihexadec-9-enoyl-sn-glycerol 3-phosphate -> CDP-1,2-dihexadec-9-enoylglycerol + Diphosphate in the cytosol. CDP-diacylglycerol synthetase (n-C16:1) (EC 2.7.7.41), encoded by GL50803_16906-t26_1-p1.
- 1-octadec-11-enoyl-sn-glycerol 3-phosphate + Cis-octadec-11-enoyl-[acyl-carrier protein] (n-C18:1) -> Acyl carrier protein + 1,2-dioctadec-11-enoyl-sn-glycerol 3-phosphate in the cytosol. 1-octadec-7-enoyl-sn-glycerol 3-phosphate O-acyltransferase (n-C18:1) (EC 2.3.1.51), no gene assigned.
- CTP + H+ + 1,2-dioctadec-11-enoyl-sn-glycerol 3-phosphate -> CDP-1,2-dioctadec-11-enoylglycerol + Diphosphate in the cytosol. CDP-diacylglycerol synthetase (n-C18:1) (EC 2.7.7.41), encoded by GL50803_16906-t26_1-p1.

Genes: GL50803_113892-t26_1-p1, GL50803_21118-t26_1-p1, GL50803_9062-t26_1-p1, GL50803_7871-t26_1-p1, GL50803_16906-t26_1-p1, GL50803_16495-t26_1-p1, GL50803_15987-t26_1-p1, GL50803_7259-t26_1-p1

Subsystem: Glycerophospholipid metabolism